Pentose phosphate pathway in Escherichia coli O104 H4 str 04 8351
Subsystem of AGORA2 Escherichia coli O104 H4 str 04 8351, a genome-scale metabolic model of Escherichia coli O104 H4 str 04 8351, version 2.01. It holds 32 reactions and 44 genes.

reaction | equation | compartment | EC | gene rule | PMID
5DGLCNR: 5-dehydro-D-gluconate reductase | 5-Dehydro-D-gluconate + H+ + NADPH ⇌ D-gluconate + NADP+ | cytosol | 1.1.1.69 | EUDG_RS07055 or WP_000998695.1 | -
GLCND: Gluconate dehydratase | D-gluconate → 2-Dehydro-3-deoxy-D-gluconate + H2O | cytosol | 4.2.1.39 | WP_001273741.1 | -
GNK: gluconokinase | ATP + D-gluconate → 6-Phospho-D-gluconate + ADP + H+ | cytosol | 2.7.1.12 | (WP_000108330.1 or EUDG_RS11510 or EUDG_RS07045) or (EUDG_RS07045 or WP_000108330.1 or EUDG_RS11510) | -
EDD: 6-phosphogluconate dehydratase | 6-Phospho-D-gluconate → 2-Dehydro-3-deoxy-D-gluconate 6-phosphate + H2O | cytosol | 4.2.1.12 | 1048265.3.1060_2.peg | -
EDA: 2-dehydro-3-deoxy-phosphogluconate aldolase | 2-Dehydro-3-deoxy-D-gluconate 6-phosphate → Glyceraldehyde 3-phosphate + Pyruvate | cytosol | 4.1.2.14 | - | -
DRPAr: 2-Deoxy-D-ribose-5-phosphate acetaldehyde-lyase | 2-deoxy-D-ribose 5-phosphate(2-) ⇌ Acetaldehyde + Glyceraldehyde 3-phosphate | cytosol | 4.1.2.4 | EUDG_RS06530 | -
TALA: Transaldolase | Glyceraldehyde 3-phosphate + Sedoheptulose 7-phosphate ⇌ D-Erythrose 4-phosphate + D-Fructose 6-phosphate | cytosol | 2.2.1.2 | 1048265.3.1840_41.peg or 1048265.3.4006_41.peg | -
FBA3: Sedoheptulose 1,7-bisphosphate D-glyceraldehyde-3-phosphate-lyase | Sedoheptulose 1,7-bisphosphate ⇌ Dihydroxyacetone phosphate + D-Erythrose 4-phosphate | cytosol | 4.1.2.13 | EUDG_RS14325 or EUDG_RS18735 | -
TKT2: Transketolase | D-Erythrose 4-phosphate + D-xylulose 5-phosphate(2-) ⇌ D-Fructose 6-phosphate + Glyceraldehyde 3-phosphate | cytosol | 2.2.1.1 | 1048265.3.1841_42.peg or 1048265.3.2325_42.peg | -
TDPGAT: D-xylulose-5-phosphate:thiamin diphosphate glycolaldehydetransferase | H+ + Thiamine diphosphate + D-xylulose 5-phosphate(2-) ⇌ alpha,beta-Dihydroxyethyl-ThDP + Glyceraldehyde 3-phosphate | cytosol | - | WP_000006808.1 | -
TKT1: Transketolase | alpha-D-Ribose 5-phosphate + D-xylulose 5-phosphate(2-) ⇌ Glyceraldehyde 3-phosphate + Sedoheptulose 7-phosphate | cytosol | 2.2.1.1 | 1048265.3.1841_42.peg or 1048265.3.2325_42.peg | -
PFK_3: ATPSedoheptulose 7-phosphate 1-phosphotransferase | ATP + Sedoheptulose 7-phosphate → ADP + H+ + Sedoheptulose 1,7-bisphosphate | cytosol | 2.7.1.11 | EUDG_RS08985 | -
GND: Phosphogluconate Dehydrogenase | 6-Phospho-D-gluconate + NADP+ → CO2 + NADPH + D-ribulose 5-phosphate(2-) | cytosol | 1.1.1.351, 1.1.1.44 | 1048265.3.1337_18.peg | -
RPE: Ribulose 5-Phosphate 3-Epimerase | D-ribulose 5-phosphate(2-) ⇌ D-xylulose 5-phosphate(2-) | cytosol | 5.1.3.1 | EUDG_RS11780 or WP_000816280.1 | -
RPI: Ribose-5-Phosphate Isomerase | alpha-D-Ribose 5-phosphate ⇌ D-ribulose 5-phosphate(2-) | cytosol | 5.3.1.6 | 1048265.3.3623_40.peg | -
DRBK: Deoxyribokinase | ATP + 2-deoxy-D-ribose → 2-deoxy-D-ribose 5-phosphate(2-) + ADP + H+ | cytosol | 2.7.1.15 | WP_000160872.1 or WP_001300603.1 or WP_000350265.1 or EUDG_RS09770 or EUDG_RS06935 | -
r0570: 2-Deoxy-D-Ribose 1-Phosphate 1, 5-Phosphomutase Ec:5.4.2.7 | 2-Deoxy-D-ribose 1-phosphate ⇌ 2-deoxy-D-ribose 5-phosphate(2-) | cytosol | 5.4.2.7 | (WP_000816471.1 or EUDG_RS06520 or WP_000090635.1) or EUDG_RS07645 | -
G6PBDH: beta-D-Glucose-6-phosphateNADP+ 1-oxoreductase | beta-D-glucose 6-phosphate + NADP+ ⇌ 6-phospho-D-glucono-1,5-lactone + H+ + NADPH | cytosol | 1.1.1.49 | 1048265.3.1061_46.peg | -
PGL: 6-Phosphogluconolactonase | 6-phospho-D-glucono-1,5-lactone + H2O → 6-Phospho-D-gluconate + H+ | cytosol | 3.1.1.31 | 1048265.3.4748_32.peg | -
G6PDH2: glucose 6-phosphate dehydrogenase | D-Glucose 6-phosphate + NADP+ → 6-phospho-D-glucono-1,5-lactone + H+ + NADPH | cytosol | - | 1048265.3.1061_46.peg | -
GLCDepp: Glucose dehydrogenase (ubiquinone-8 as acceptor), periplasmatic | D-glucose [periplasm] + H2O [periplasm] + Ubiquinone-8 [cytosol] → D-gluconate [periplasm] + H+ [periplasm] + Ubiquinol-8 [cytosol] | several | - | - | -
GNOXmq: beta-D-Glucose:quinone 1-oxoreductase (menaquinone) | beta D-glucose + Menaquinone 8 ⇌ Gluconolactone + Menaquinol 8 | cytosol | - | 1048265.3.4122_17.peg | -
GNOXuqi: beta-D-Glucose:quinone 1-oxoreductase (ubiquinone), irreversible | beta D-glucose + Ubiquinone-8 → Gluconolactone + Ubiquinol-8 | cytosol | - | 1048265.3.4122_17.peg | -
HMR_9800: ATP:Sedoheptulose 1-Phosphotransferase | Sedoheptulose + ATP ⇌ Sedoheptulose 1-phosphate + ADP + H+ | cytosol | 2.7.1.3 | EUDG_RS08680 | -
IDOND: L-idonate 5-dehydrogenase | 5-Dehydro-D-gluconate + H+ + NADH ⇌ L-Idonate + NAD+ | cytosol | 1.1.1.264 | (WP_001197416.1 or EUDG_RS07050) or (WP_001197416.1 or EUDG_RS07050) | -
IDOND2: L-indonate 5-dehydrogenase (NADP) | 5-Dehydro-D-gluconate + H+ + NADPH → L-Idonate + NADP+ | cytosol | 1.1.1.264 | (WP_001197416.1 or EUDG_RS07050) or (WP_001197416.1 or EUDG_RS07050) | -
PPM: Phosphopentomutase | alpha-D-Ribose 1-phosphate ⇌ alpha-D-Ribose 5-phosphate | cytosol | 5.4.2.-, 5.4.2.2, 5.4.2.7 | (EUDG_RS06520 or WP_000816471.1 or WP_000090635.1) or (EUDG_RS23025 or WP_000775799.1) or EUDG_RS07645 | -
PRPPS: Phosphoribosylpyrophosphate Synthetase | ATP + alpha-D-Ribose 5-phosphate ⇌ AMP + H+ + 5-Phospho-alpha-D-ribose 1-diphosphate | cytosol | 2.7.6.1 | EUDG_RS23900 or WP_001298109.1 | -
RBK: Ribokinase | ATP + D-ribose → ADP + H+ + alpha-D-Ribose 5-phosphate | cytosol | 2.7.1.15 | WP_000350265.1 or EUDG_RS09770 or EUDG_RS06935 or WP_000160872.1 or WP_001300603.1 | -
RBK_D: D-Ribulokinase | ATP + D-ribulose → ADP + H+ + D-ribulose 5-phosphate(2-) | cytosol | 2.7.1.47 | (EUDG_RS06150 or WP_000951795.1) or (WP_001195605.1 or EUDG_RS18700) | -
RBK_L1: L-ribulokinase (L-ribulose) | ATP + L-Ribulose → ADP + H+ + L-Ribulose 5-phosphate | cytosol | 2.7.1.16 | EUDG_RS06150 or WP_000951795.1 | -
XYLK: Xylulokinase | ATP + D-xylulose → ADP + H+ + D-xylulose 5-phosphate(2-) | cytosol | 2.7.1.17 | EUDG_RS10725 | -